Lactobacillus plantarum WCFS1 (zimmmermann-kogadeeva-group/GEMsembler): Exchange/demand reaction (part 1 of 2)
Organism: Lactiplantibacillus plantarum WCFS1
448 reactions and 115 genes.

reaction | equation | compartment | EC | gene rule | PMID
DM_atp_c_: Demand for ATP, Cytosolic | ATP + H2O => ADP + H+ + phosphate | cytoplasm | - | - | -
EX_MGlcn100(e): mucin-type O-glycan No 100 exchange | mucin-type O-glycan No 100 <=> | extracellular | - | exchange_reaction | -
EX_MGlcn100_rl(e): released mucin-type O-glycan No 100 exchange | released mucin-type O-glycan No 100 <=> | extracellular | - | exchange_reaction | -
EX_MGlcn101(e): mucin-type O-glycan No 101 exchange | mucin-type O-glycan No 101 <=> | extracellular | - | exchange_reaction | -
EX_MGlcn101_rl(e): released mucin-type O-glycan No 101 exchange | released mucin-type O-glycan No 101 <=> | extracellular | - | exchange_reaction | -
EX_MGlcn102(e): mucin-type O-glycan No 102 exchange | mucin-type O-glycan No 102 <=> | extracellular | - | exchange_reaction | -
EX_MGlcn102_rl(e): released mucin-type O-glycan No 102 exchange | released mucin-type O-glycan No 102 <=> | extracellular | - | exchange_reaction | -
EX_MGlcn104(e): mucin-type O-glycan No 104 exchange | mucin-type O-glycan No 104 <=> | extracellular | - | exchange_reaction | -
EX_MGlcn104_rl(e): released mucin-type O-glycan No 104 exchange | released mucin-type O-glycan No 104 <=> | extracellular | - | exchange_reaction | -
EX_MGlcn105(e): mucin-type O-glycan No 105 exchange | mucin-type O-glycan No 105 <=> | extracellular | - | exchange_reaction | -
EX_MGlcn105_rl(e): released mucin-type O-glycan No 105 exchange | released mucin-type O-glycan No 105 <=> | extracellular | - | exchange_reaction | -
EX_MGlcn106(e): mucin-type O-glycan No 106 exchange | mucin-type O-glycan No 106 <=> | extracellular | - | exchange_reaction | -
EX_MGlcn106_rl(e): released mucin-type O-glycan No 106 exchange | released mucin-type O-glycan No 106 <=> | extracellular | - | exchange_reaction | -
EX_MGlcn107(e): mucin-type O-glycan No 107 exchange | mucin-type O-glycan No 107 <=> | extracellular | - | exchange_reaction | -
EX_MGlcn107_rl(e): released mucin-type O-glycan No 107 exchange | released mucin-type O-glycan No 107 <=> | extracellular | - | exchange_reaction | -
EX_MGlcn109(e): mucin-type O-glycan No 109 exchange | mucin-type O-glycan No 109 <=> | extracellular | - | exchange_reaction | -
EX_MGlcn109_rl(e): released mucin-type O-glycan No 109 exchange | released mucin-type O-glycan No 109 <=> | extracellular | - | exchange_reaction | -
EX_MGlcn110(e): mucin-type O-glycan No 110 exchange | mucin-type O-glycan No 110 <=> | extracellular | - | exchange_reaction | -
EX_MGlcn110_rl(e): released mucin-type O-glycan No 110 exchange | released mucin-type O-glycan No 110 <=> | extracellular | - | exchange_reaction | -
EX_MGlcn111(e): mucin-type O-glycan No 111 exchange | mucin-type O-glycan No 111 <=> | extracellular | - | exchange_reaction | -
EX_MGlcn111_rl(e): released mucin-type O-glycan No 111 exchange | released mucin-type O-glycan No 111 <=> | extracellular | - | exchange_reaction | -
EX_MGlcn112(e): mucin-type O-glycan No 112 exchange | mucin-type O-glycan No 112 <=> | extracellular | - | exchange_reaction | -
EX_MGlcn112_rl(e): released mucin-type O-glycan No 112 exchange | released mucin-type O-glycan No 112 <=> | extracellular | - | exchange_reaction | -
EX_MGlcn113(e): mucin-type O-glycan No 113 exchange | mucin-type O-glycan No 113 <=> | extracellular | - | exchange_reaction | -
EX_MGlcn113_rl(e): released mucin-type O-glycan No 113 exchange | released mucin-type O-glycan No 113 <=> | extracellular | - | exchange_reaction | -
EX_MGlcn114(e): mucin-type O-glycan No 114 exchange | mucin-type O-glycan No 114 <=> | extracellular | - | exchange_reaction | -
EX_MGlcn114_rl(e): released mucin-type O-glycan No 114 exchange | released mucin-type O-glycan No 114 <=> | extracellular | - | exchange_reaction | -
EX_MGlcn115(e): mucin-type O-glycan No 115 exchange | mucin-type O-glycan No 115 <=> | extracellular | - | exchange_reaction | -
EX_MGlcn115_rl(e): released mucin-type O-glycan No 115 exchange | released mucin-type O-glycan No 115 <=> | extracellular | - | exchange_reaction | -
EX_MGlcn117(e): mucin-type O-glycan No 117 exchange | mucin-type O-glycan No 117 <=> | extracellular | - | exchange_reaction | -
EX_MGlcn117_rl(e): released mucin-type O-glycan No 117 exchange | released mucin-type O-glycan No 117 <=> | extracellular | - | exchange_reaction | -
EX_MGlcn12(e): mucin-type O-glycan No 12 exchange | mucin-type O-glycan No 12 <=> | extracellular | - | exchange_reaction | -
EX_MGlcn120(e): mucin-type O-glycan No 120 exchange | mucin-type O-glycan No 120 <=> | extracellular | - | exchange_reaction | -
EX_MGlcn120_rl(e): released mucin-type O-glycan No 120 exchange | released mucin-type O-glycan No 120 <=> | extracellular | - | exchange_reaction | -
EX_MGlcn126(e): mucin-type O-glycan No 126 exchange | mucin-type O-glycan No 126 <=> | extracellular | - | exchange_reaction | -
EX_MGlcn126_rl(e): released mucin-type O-glycan No 126 exchange | released mucin-type O-glycan No 126 <=> | extracellular | - | exchange_reaction | -
EX_MGlcn12_rl(e): released mucin-type O-glycan No 12 exchange | released mucin-type O-glycan No 12 <=> | extracellular | - | exchange_reaction | -
EX_MGlcn13(e): mucin-type O-glycan No 13 exchange | mucin-type O-glycan No 13 <=> | extracellular | - | exchange_reaction | -
EX_MGlcn130(e): mucin-type O-glycan No 130 exchange | mucin-type O-glycan No 130 <=> | extracellular | - | exchange_reaction | -
EX_MGlcn130_rl(e): released mucin-type O-glycan No 130 exchange | released mucin-type O-glycan No 130 <=> | extracellular | - | exchange_reaction | -
EX_MGlcn131(e): mucin-type O-glycan No 131 exchange | mucin-type O-glycan No 131 <=> | extracellular | - | exchange_reaction | -
EX_MGlcn131_rl(e): released mucin-type O-glycan No 131 exchange | released mucin-type O-glycan No 131 <=> | extracellular | - | exchange_reaction | -
EX_MGlcn137(e): mucin-type O-glycan No 137 exchange | mucin-type O-glycan No 137 <=> | extracellular | - | exchange_reaction | -
EX_MGlcn137_rl(e): released mucin-type O-glycan No 137 exchange | released mucin-type O-glycan No 137 <=> | extracellular | - | exchange_reaction | -
EX_MGlcn138(e): mucin-type O-glycan No 138 exchange | mucin-type O-glycan No 138 <=> | extracellular | - | exchange_reaction | -
EX_MGlcn138_rl(e): released mucin-type O-glycan No 138 exchange | released mucin-type O-glycan No 138 <=> | extracellular | - | exchange_reaction | -
EX_MGlcn139(e): mucin-type O-glycan No 139 exchange | mucin-type O-glycan No 139 <=> | extracellular | - | exchange_reaction | -
EX_MGlcn139_rl(e): released mucin-type O-glycan No 139 exchange | released mucin-type O-glycan No 139 <=> | extracellular | - | exchange_reaction | -
EX_MGlcn13_rl(e): released mucin-type O-glycan No 13 exchange | released mucin-type O-glycan No 13 <=> | extracellular | - | exchange_reaction | -
EX_MGlcn14(e): mucin-type O-glycan No 14 exchange | mucin-type O-glycan No 14 <=> | extracellular | - | exchange_reaction | -
EX_MGlcn140(e): mucin-type O-glycan No 140 exchange | mucin-type O-glycan No 140 <=> | extracellular | - | exchange_reaction | -
EX_MGlcn140_rl(e): released mucin-type O-glycan No 140 exchange | released mucin-type O-glycan No 140 <=> | extracellular | - | exchange_reaction | -
EX_MGlcn141(e): mucin-type O-glycan No 141 exchange | mucin-type O-glycan No 141 <=> | extracellular | - | exchange_reaction | -
EX_MGlcn141_rl(e): released mucin-type O-glycan No 141 exchange | released mucin-type O-glycan No 141 <=> | extracellular | - | exchange_reaction | -
EX_MGlcn142(e): mucin-type O-glycan No 142 exchange | mucin-type O-glycan No 142 <=> | extracellular | - | exchange_reaction | -
EX_MGlcn142_rl(e): released mucin-type O-glycan No 142 exchange | released mucin-type O-glycan No 142 <=> | extracellular | - | exchange_reaction | -
EX_MGlcn143(e): mucin-type O-glycan No 143 exchange | mucin-type O-glycan No 143 <=> | extracellular | - | exchange_reaction | -
EX_MGlcn143_rl(e): released mucin-type O-glycan No 143 exchange | released mucin-type O-glycan No 143 <=> | extracellular | - | exchange_reaction | -
EX_MGlcn144(e): mucin-type O-glycan No 144 exchange | mucin-type O-glycan No 144 <=> | extracellular | - | exchange_reaction | -
EX_MGlcn144_rl(e): released mucin-type O-glycan No 144 exchange | released mucin-type O-glycan No 144 <=> | extracellular | - | exchange_reaction | -
EX_MGlcn145(e): mucin-type O-glycan No 145 exchange | mucin-type O-glycan No 145 <=> | extracellular | - | exchange_reaction | -
EX_MGlcn145_rl(e): released mucin-type O-glycan No 145 exchange | released mucin-type O-glycan No 145 <=> | extracellular | - | exchange_reaction | -
EX_MGlcn146(e): mucin-type O-glycan No 146 exchange | mucin-type O-glycan No 146 <=> | extracellular | - | exchange_reaction | -
EX_MGlcn146_rl(e): released mucin-type O-glycan No 146 exchange | released mucin-type O-glycan No 146 <=> | extracellular | - | exchange_reaction | -
EX_MGlcn147(e): mucin-type O-glycan No 147 exchange | mucin-type O-glycan No 147 <=> | extracellular | - | exchange_reaction | -
EX_MGlcn147_rl(e): released mucin-type O-glycan No 147 exchange | released mucin-type O-glycan No 147 <=> | extracellular | - | exchange_reaction | -
EX_MGlcn148(e): mucin-type O-glycan No 148 exchange | mucin-type O-glycan No 148 <=> | extracellular | - | exchange_reaction | -
EX_MGlcn148_rl(e): released mucin-type O-glycan No 148 exchange | released mucin-type O-glycan No 148 <=> | extracellular | - | exchange_reaction | -
EX_MGlcn149(e): mucin-type O-glycan No 149 exchange | mucin-type O-glycan No 149 <=> | extracellular | - | exchange_reaction | -
EX_MGlcn149_rl(e): released mucin-type O-glycan No 149 exchange | released mucin-type O-glycan No 149 <=> | extracellular | - | exchange_reaction | -
EX_MGlcn14_rl(e): released mucin-type O-glycan No 14 exchange | released mucin-type O-glycan No 14 <=> | extracellular | - | exchange_reaction | -
EX_MGlcn150(e): mucin-type O-glycan No 150 exchange | mucin-type O-glycan No 150 <=> | extracellular | - | exchange_reaction | -
EX_MGlcn150_rl(e): released mucin-type O-glycan No 150 exchange | released mucin-type O-glycan No 150 <=> | extracellular | - | exchange_reaction | -
EX_MGlcn151(e): mucin-type O-glycan No 151 exchange | mucin-type O-glycan No 151 <=> | extracellular | - | exchange_reaction | -
EX_MGlcn151_rl(e): released mucin-type O-glycan No 151 exchange | released mucin-type O-glycan No 151 <=> | extracellular | - | exchange_reaction | -
EX_MGlcn152(e): mucin-type O-glycan No 152 exchange | mucin-type O-glycan No 152 <=> | extracellular | - | exchange_reaction | -
EX_MGlcn152_rl(e): released mucin-type O-glycan No 152 exchange | released mucin-type O-glycan No 152 <=> | extracellular | - | exchange_reaction | -
EX_MGlcn153(e): mucin-type O-glycan No 153 exchange | mucin-type O-glycan No 153 <=> | extracellular | - | exchange_reaction | -
EX_MGlcn153_rl(e): released mucin-type O-glycan No 153 exchange | released mucin-type O-glycan No 153 <=> | extracellular | - | exchange_reaction | -
EX_MGlcn154(e): mucin-type O-glycan No 154 exchange | mucin-type O-glycan No 154 <=> | extracellular | - | exchange_reaction | -
EX_MGlcn154_rl(e): released mucin-type O-glycan No 154 exchange | released mucin-type O-glycan No 154 <=> | extracellular | - | exchange_reaction | -
EX_MGlcn155(e): mucin-type O-glycan No 155 exchange | mucin-type O-glycan No 155 <=> | extracellular | - | exchange_reaction | -
EX_MGlcn155_rl(e): released mucin-type O-glycan No 155 exchange | released mucin-type O-glycan No 155 <=> | extracellular | - | exchange_reaction | -
EX_MGlcn156(e): mucin-type O-glycan No 156 exchange | mucin-type O-glycan No 156 <=> | extracellular | - | exchange_reaction | -
EX_MGlcn156_rl(e): released mucin-type O-glycan No 156 exchange | released mucin-type O-glycan No 156 <=> | extracellular | - | exchange_reaction | -
EX_MGlcn157(e): mucin-type O-glycan No 157 exchange | mucin-type O-glycan No 157 <=> | extracellular | - | exchange_reaction | -
EX_MGlcn157_rl(e): released mucin-type O-glycan No 157 exchange | released mucin-type O-glycan No 157 <=> | extracellular | - | exchange_reaction | -
EX_MGlcn158(e): mucin-type O-glycan No 158 exchange | mucin-type O-glycan No 158 <=> | extracellular | - | exchange_reaction | -
EX_MGlcn158_rl(e): released mucin-type O-glycan No 158 exchange | released mucin-type O-glycan No 158 <=> | extracellular | - | exchange_reaction | -
EX_MGlcn159(e): mucin-type O-glycan No 159 exchange | mucin-type O-glycan No 159 <=> | extracellular | - | exchange_reaction | -
EX_MGlcn159_rl(e): released mucin-type O-glycan No 159 exchange | released mucin-type O-glycan No 159 <=> | extracellular | - | exchange_reaction | -
EX_MGlcn16(e): mucin-type O-glycan No 16 exchange | mucin-type O-glycan No 16 <=> | extracellular | - | exchange_reaction | -
EX_MGlcn160(e): mucin-type O-glycan No 160 exchange | mucin-type O-glycan No 160 <=> | extracellular | - | exchange_reaction | -
EX_MGlcn160_rl(e): released mucin-type O-glycan No 160 exchange | released mucin-type O-glycan No 160 <=> | extracellular | - | exchange_reaction | -
EX_MGlcn161(e): mucin-type O-glycan No 161 exchange | mucin-type O-glycan No 161 <=> | extracellular | - | exchange_reaction | -
EX_MGlcn161_rl(e): released mucin-type O-glycan No 161 exchange | released mucin-type O-glycan No 161 <=> | extracellular | - | exchange_reaction | -
EX_MGlcn163(e): mucin-type O-glycan No 163 exchange | mucin-type O-glycan No 163 <=> | extracellular | - | exchange_reaction | -
EX_MGlcn163_rl(e): released mucin-type O-glycan No 163 exchange | released mucin-type O-glycan No 163 <=> | extracellular | - | exchange_reaction | -
EX_MGlcn164(e): mucin-type O-glycan No 164 exchange | mucin-type O-glycan No 164 <=> | extracellular | - | exchange_reaction | -
EX_MGlcn164_rl(e): released mucin-type O-glycan No 164 exchange | released mucin-type O-glycan No 164 <=> | extracellular | - | exchange_reaction | -
EX_MGlcn165(e): mucin-type O-glycan No 165 exchange | mucin-type O-glycan No 165 <=> | extracellular | - | exchange_reaction | -
EX_MGlcn165_rl(e): released mucin-type O-glycan No 165 exchange | released mucin-type O-glycan No 165 <=> | extracellular | - | exchange_reaction | -
EX_MGlcn166(e): mucin-type O-glycan No 166 exchange | mucin-type O-glycan No 166 <=> | extracellular | - | exchange_reaction | -
EX_MGlcn166_rl(e): released mucin-type O-glycan No 166 exchange | released mucin-type O-glycan No 166 <=> | extracellular | - | exchange_reaction | -
EX_MGlcn167(e): mucin-type O-glycan No 167 exchange | mucin-type O-glycan No 167 <=> | extracellular | - | exchange_reaction | -
EX_MGlcn167_rl(e): released mucin-type O-glycan No 167 exchange | released mucin-type O-glycan No 167 <=> | extracellular | - | exchange_reaction | -
EX_MGlcn168(e): mucin-type O-glycan No 168 exchange | mucin-type O-glycan No 168 <=> | extracellular | - | exchange_reaction | -
EX_MGlcn168_rl(e): released mucin-type O-glycan No 168 exchange | released mucin-type O-glycan No 168 <=> | extracellular | - | exchange_reaction | -
EX_MGlcn169(e): mucin-type O-glycan No 169 exchange | mucin-type O-glycan No 169 <=> | extracellular | - | exchange_reaction | -
EX_MGlcn169_rl(e): released mucin-type O-glycan No 169 exchange | released mucin-type O-glycan No 169 <=> | extracellular | - | exchange_reaction | -
EX_MGlcn16_rl(e): released mucin-type O-glycan No 16 exchange | released mucin-type O-glycan No 16 <=> | extracellular | - | exchange_reaction | -
EX_MGlcn170(e): mucin-type O-glycan No 170 exchange | mucin-type O-glycan No 170 <=> | extracellular | - | exchange_reaction | -
EX_MGlcn170_rl(e): released mucin-type O-glycan No 170 exchange | released mucin-type O-glycan No 170 <=> | extracellular | - | exchange_reaction | -
EX_MGlcn171(e): mucin-type O-glycan No 171 exchange | mucin-type O-glycan No 171 <=> | extracellular | - | exchange_reaction | -
EX_MGlcn171_rl(e): released mucin-type O-glycan No 171 exchange | released mucin-type O-glycan No 171 <=> | extracellular | - | exchange_reaction | -
EX_MGlcn172(e): mucin-type O-glycan No 172 exchange | mucin-type O-glycan No 172 <=> | extracellular | - | exchange_reaction | -
EX_MGlcn172_rl(e): released mucin-type O-glycan No 172 exchange | released mucin-type O-glycan No 172 <=> | extracellular | - | exchange_reaction | -
EX_MGlcn173(e): mucin-type O-glycan No 173 exchange | mucin-type O-glycan No 173 <=> | extracellular | - | exchange_reaction | -
EX_MGlcn173_rl(e): released mucin-type O-glycan No 173 exchange | released mucin-type O-glycan No 173 <=> | extracellular | - | exchange_reaction | -
EX_MGlcn174(e): mucin-type O-glycan No 174 exchange | mucin-type O-glycan No 174 <=> | extracellular | - | exchange_reaction | -
EX_MGlcn174_rl(e): released mucin-type O-glycan No 174 exchange | released mucin-type O-glycan No 174 <=> | extracellular | - | exchange_reaction | -
EX_MGlcn175(e): mucin-type O-glycan No 175 exchange | mucin-type O-glycan No 175 <=> | extracellular | - | exchange_reaction | -
EX_MGlcn175_rl(e): released mucin-type O-glycan No 175 exchange | released mucin-type O-glycan No 175 <=> | extracellular | - | exchange_reaction | -
EX_MGlcn176(e): mucin-type O-glycan No 176 exchange | mucin-type O-glycan No 176 <=> | extracellular | - | exchange_reaction | -
EX_MGlcn176_rl(e): released mucin-type O-glycan No 176 exchange | released mucin-type O-glycan No 176 <=> | extracellular | - | exchange_reaction | -
EX_MGlcn177(e): mucin-type O-glycan No 177 exchange | mucin-type O-glycan No 177 <=> | extracellular | - | exchange_reaction | -
EX_MGlcn177_rl(e): released mucin-type O-glycan No 177 exchange | released mucin-type O-glycan No 177 <=> | extracellular | - | exchange_reaction | -
EX_MGlcn178(e): mucin-type O-glycan No 178 exchange | mucin-type O-glycan No 178 <=> | extracellular | - | exchange_reaction | -
EX_MGlcn178_rl(e): released mucin-type O-glycan No 178 exchange | released mucin-type O-glycan No 178 <=> | extracellular | - | exchange_reaction | -
EX_MGlcn179(e): mucin-type O-glycan No 179 exchange | mucin-type O-glycan No 179 <=> | extracellular | - | exchange_reaction | -
EX_MGlcn179_rl(e): released mucin-type O-glycan No 179 exchange | released mucin-type O-glycan No 179 <=> | extracellular | - | exchange_reaction | -
EX_MGlcn18(e): mucin-type O-glycan No 18 exchange | mucin-type O-glycan No 18 <=> | extracellular | - | exchange_reaction | -
EX_MGlcn180(e): mucin-type O-glycan No 180 exchange | mucin-type O-glycan No 180 <=> | extracellular | - | exchange_reaction | -
EX_MGlcn180_rl(e): released mucin-type O-glycan No 180 exchange | released mucin-type O-glycan No 180 <=> | extracellular | - | exchange_reaction | -
EX_MGlcn181(e): mucin-type O-glycan No 181 exchange | mucin-type O-glycan No 181 <=> | extracellular | - | exchange_reaction | -
EX_MGlcn181_rl(e): released mucin-type O-glycan No 181 exchange | released mucin-type O-glycan No 181 <=> | extracellular | - | exchange_reaction | -
EX_MGlcn182(e): mucin-type O-glycan No 182 exchange | mucin-type O-glycan No 182 <=> | extracellular | - | exchange_reaction | -
EX_MGlcn182_rl(e): released mucin-type O-glycan No 182 exchange | released mucin-type O-glycan No 182 <=> | extracellular | - | exchange_reaction | -
EX_MGlcn18_rl(e): released mucin-type O-glycan No 18 exchange | released mucin-type O-glycan No 18 <=> | extracellular | - | exchange_reaction | -
EX_MGlcn195(e): mucin-type O-glycan No 195 exchange | mucin-type O-glycan No 195 <=> | extracellular | - | exchange_reaction | -
EX_MGlcn195_rl(e): released mucin-type O-glycan No 195 exchange | released mucin-type O-glycan No 195 <=> | extracellular | - | exchange_reaction | -
EX_MGlcn196(e): mucin-type O-glycan No 196 exchange | mucin-type O-glycan No 196 <=> | extracellular | - | exchange_reaction | -
EX_MGlcn196_rl(e): released mucin-type O-glycan No 196 exchange | released mucin-type O-glycan No 196 <=> | extracellular | - | exchange_reaction | -
EX_MGlcn2(e): mucin-type O-glycan No 2 exchange | mucin-type O-glycan No 2 <=> | extracellular | - | exchange_reaction | -
EX_MGlcn21(e): mucin-type O-glycan No 21 exchange | mucin-type O-glycan No 21 <=> | extracellular | - | exchange_reaction | -
EX_MGlcn21_rl(e): released mucin-type O-glycan No 21 exchange | released mucin-type O-glycan No 21 <=> | extracellular | - | exchange_reaction | -
EX_MGlcn22(e): mucin-type O-glycan No 22 exchange | mucin-type O-glycan No 22 <=> | extracellular | - | exchange_reaction | -
EX_MGlcn22_rl(e): released mucin-type O-glycan No 22 exchange | released mucin-type O-glycan No 22 <=> | extracellular | - | exchange_reaction | -
EX_MGlcn23(e): mucin-type O-glycan No 23 exchange | mucin-type O-glycan No 23 <=> | extracellular | - | exchange_reaction | -
EX_MGlcn23_rl(e): released mucin-type O-glycan No 23 exchange | released mucin-type O-glycan No 23 <=> | extracellular | - | exchange_reaction | -
EX_MGlcn25(e): mucin-type O-glycan No 25 exchange | mucin-type O-glycan No 25 <=> | extracellular | - | exchange_reaction | -
EX_MGlcn25_rl(e): released mucin-type O-glycan No 25 exchange | released mucin-type O-glycan No 25 <=> | extracellular | - | exchange_reaction | -
EX_MGlcn26(e): mucin-type O-glycan No 26 exchange | mucin-type O-glycan No 26 <=> | extracellular | - | exchange_reaction | -
EX_MGlcn26_rl(e): released mucin-type O-glycan No 26 exchange | released mucin-type O-glycan No 26 <=> | extracellular | - | exchange_reaction | -
EX_MGlcn27(e): mucin-type O-glycan No 27 exchange | mucin-type O-glycan No 27 <=> | extracellular | - | exchange_reaction | -
EX_MGlcn27_rl(e): released mucin-type O-glycan No 27 exchange | released mucin-type O-glycan No 27 <=> | extracellular | - | exchange_reaction | -
EX_MGlcn28(e): mucin-type O-glycan No 28 exchange | mucin-type O-glycan No 28 <=> | extracellular | - | exchange_reaction | -
EX_MGlcn28_rl(e): released mucin-type O-glycan No 28 exchange | released mucin-type O-glycan No 28 <=> | extracellular | - | exchange_reaction | -
EX_MGlcn29(e): mucin-type O-glycan No 29 exchange | mucin-type O-glycan No 29 <=> | extracellular | - | exchange_reaction | -
EX_MGlcn29_rl(e): released mucin-type O-glycan No 29 exchange | released mucin-type O-glycan No 29 <=> | extracellular | - | exchange_reaction | -
EX_MGlcn2_rl(e): released mucin-type O-glycan No 2 exchange | released mucin-type O-glycan No 2 <=> | extracellular | - | exchange_reaction | -
EX_MGlcn3(e): mucin-type O-glycan No 3 exchange | mucin-type O-glycan No 3 <=> | extracellular | - | exchange_reaction | -
EX_MGlcn30(e): mucin-type O-glycan No 30 exchange | mucin-type O-glycan No 30 <=> | extracellular | - | exchange_reaction | -
EX_MGlcn30_rl(e): released mucin-type O-glycan No 30 exchange | released mucin-type O-glycan No 30 <=> | extracellular | - | exchange_reaction | -
EX_MGlcn31(e): mucin-type O-glycan No 31 exchange | mucin-type O-glycan No 31 <=> | extracellular | - | exchange_reaction | -
EX_MGlcn31_rl(e): released mucin-type O-glycan No 31 exchange | released mucin-type O-glycan No 31 <=> | extracellular | - | exchange_reaction | -
EX_MGlcn32(e): mucin-type O-glycan No 32 exchange | mucin-type O-glycan No 32 <=> | extracellular | - | exchange_reaction | -
EX_MGlcn32_rl(e): released mucin-type O-glycan No 32 exchange | released mucin-type O-glycan No 32 <=> | extracellular | - | exchange_reaction | -
EX_MGlcn34(e): mucin-type O-glycan No 34 exchange | mucin-type O-glycan No 34 <=> | extracellular | - | exchange_reaction | -
EX_MGlcn34_rl(e): released mucin-type O-glycan No 34 exchange | released mucin-type O-glycan No 34 <=> | extracellular | - | exchange_reaction | -
EX_MGlcn35(e): mucin-type O-glycan No 35 exchange | mucin-type O-glycan No 35 <=> | extracellular | - | exchange_reaction | -
EX_MGlcn35_rl(e): released mucin-type O-glycan No 35 exchange | released mucin-type O-glycan No 35 <=> | extracellular | - | exchange_reaction | -
EX_MGlcn36(e): mucin-type O-glycan No 36 exchange | mucin-type O-glycan No 36 <=> | extracellular | - | exchange_reaction | -
EX_MGlcn36_rl(e): released mucin-type O-glycan No 36 exchange | released mucin-type O-glycan No 36 <=> | extracellular | - | exchange_reaction | -
EX_MGlcn39(e): mucin-type O-glycan No 39 exchange | mucin-type O-glycan No 39 <=> | extracellular | - | exchange_reaction | -
EX_MGlcn39_rl(e): released mucin-type O-glycan No 39 exchange | released mucin-type O-glycan No 39 <=> | extracellular | - | exchange_reaction | -
EX_MGlcn3_rl(e): released mucin-type O-glycan No 3 exchange | released mucin-type O-glycan No 3 <=> | extracellular | - | exchange_reaction | -
EX_MGlcn4(e): mucin-type O-glycan No 4 exchange | mucin-type O-glycan No 4 <=> | extracellular | - | exchange_reaction | -
EX_MGlcn42(e): mucin-type O-glycan No 42 exchange | mucin-type O-glycan No 42 <=> | extracellular | - | exchange_reaction | -
EX_MGlcn42_rl(e): released mucin-type O-glycan No 42 exchange | released mucin-type O-glycan No 42 <=> | extracellular | - | exchange_reaction | -
EX_MGlcn45(e): mucin-type O-glycan No 45 exchange | mucin-type O-glycan No 45 <=> | extracellular | - | exchange_reaction | -
EX_MGlcn45_rl(e): released mucin-type O-glycan No 45 exchange | released mucin-type O-glycan No 45 <=> | extracellular | - | exchange_reaction | -
EX_MGlcn46(e): mucin-type O-glycan No 46 exchange | mucin-type O-glycan No 46 <=> | extracellular | - | exchange_reaction | -
EX_MGlcn46_rl(e): released mucin-type O-glycan No 46 exchange | released mucin-type O-glycan No 46 <=> | extracellular | - | exchange_reaction | -
EX_MGlcn48(e): mucin-type O-glycan No 48 exchange | mucin-type O-glycan No 48 <=> | extracellular | - | exchange_reaction | -
EX_MGlcn48_rl(e): released mucin-type O-glycan No 48 exchange | released mucin-type O-glycan No 48 <=> | extracellular | - | exchange_reaction | -
EX_MGlcn4_rl(e): released mucin-type O-glycan No 4 exchange | released mucin-type O-glycan No 4 <=> | extracellular | - | exchange_reaction | -
EX_MGlcn5(e): mucin-type O-glycan No 5 exchange | mucin-type O-glycan No 5 <=> | extracellular | - | exchange_reaction | -
EX_MGlcn51(e): mucin-type O-glycan No 51 exchange | mucin-type O-glycan No 51 <=> | extracellular | - | exchange_reaction | -
EX_MGlcn51_rl(e): released mucin-type O-glycan No 51 exchange | released mucin-type O-glycan No 51 <=> | extracellular | - | exchange_reaction | -
EX_MGlcn53(e): mucin-type O-glycan No 53 exchange | mucin-type O-glycan No 53 <=> | extracellular | - | exchange_reaction | -
EX_MGlcn53_rl(e): released mucin-type O-glycan No 53 exchange | released mucin-type O-glycan No 53 <=> | extracellular | - | exchange_reaction | -
EX_MGlcn55(e): mucin-type O-glycan No 55 exchange | mucin-type O-glycan No 55 <=> | extracellular | - | exchange_reaction | -
EX_MGlcn55_rl(e): released mucin-type O-glycan No 55 exchange | released mucin-type O-glycan No 55 <=> | extracellular | - | exchange_reaction | -
EX_MGlcn56(e): mucin-type O-glycan No 56 exchange | mucin-type O-glycan No 56 <=> | extracellular | - | exchange_reaction | -
EX_MGlcn56_rl(e): released mucin-type O-glycan No 56 exchange | released mucin-type O-glycan No 56 <=> | extracellular | - | exchange_reaction | -
EX_MGlcn57(e): mucin-type O-glycan No 57 exchange | mucin-type O-glycan No 57 <=> | extracellular | - | exchange_reaction | -
EX_MGlcn57_rl(e): released mucin-type O-glycan No 57 exchange | released mucin-type O-glycan No 57 <=> | extracellular | - | exchange_reaction | -
EX_MGlcn58(e): mucin-type O-glycan No 58 exchange | mucin-type O-glycan No 58 <=> | extracellular | - | exchange_reaction | -
EX_MGlcn58_rl(e): released mucin-type O-glycan No 58 exchange | released mucin-type O-glycan No 58 <=> | extracellular | - | exchange_reaction | -
EX_MGlcn5_rl(e): released mucin-type O-glycan No 5 exchange | released mucin-type O-glycan No 5 <=> | extracellular | - | exchange_reaction | -
EX_MGlcn6(e): mucin-type O-glycan No 6 exchange | mucin-type O-glycan No 6 <=> | extracellular | - | exchange_reaction | -